Lysine biosynthesis in Ligilactobacillus ruminis DSM 20403 = NBRC 102161
Subsystem of Lactobacillus ruminis DSM 20403 = NBRC 102161 (Tjmoutinho/Lactobacillus), a genome-scale metabolic model of Ligilactobacillus ruminis DSM 20403 = NBRC 102161. It holds 7 reactions and 4 genes.
The model file names no subsystems; reactions are grouped by the subsystem or pathway that their identifiers have in BiGG, VMH, KEGG or MetaCyc, so a group may be only a fragment of its pathway.

reaction | equation | compartment | EC | gene rule | PMID
rxn01972_c: N6-Acetyl-LL-2,6-diaminoheptanedioate amidohydrolase | H2O + N-acetyl-LL-2,6-diaminopimelate <=> Acetate + LL-2,6-Diaminopimelate | cytosol | 3.5.1.47 | 1423798_._3_._peg_._629 | -
rxn01974_c: LL-2,6-Diaminoheptanedioate 2-epimerase | LL-2,6-Diaminopimelate <=> meso-2,6-Diaminopimelate | cytosol | 5.1.1.7 | 1423798_._3_._peg_._1039 | -
rxn00313_c: meso-2,6-diaminoheptanedioate carboxy-lyase (L-lysine-forming) | H+ + meso-2,6-Diaminopimelate <=> CO2 + L-Lysine | cytosol | 4.1.1.20 | 1423798_._3_._peg_._921 | -
rxn02011_c: UDP-N-acetylmuramoyl-L-alanyl-D-glutamate:(L)-meso-2,6-diaminoheptanedioate gamma-ligase (ADP-forming) | ATP + meso-2,6-Diaminopimelate + UDP-N-acetylmuramoyl-L-alanyl-D-glutamate => ADP + Phosphate + H+ + UDP-N-acetylmuramoyl-L-alanyl-D-gamma-glutamyl-meso-2-6-diaminopimelate | cytosol | 6.3.2.13 | - | -
rxn03164_c: UDP-N-acetylmuramoyl-L-alanyl-D-glutamyl-meso-2,6-diaminoheptanedioate:D-alanyl-D-alanine ligase(ADP-forming) | ATP + Ala-Ala + UDP-N-acetylmuramoyl-L-alanyl-D-gamma-glutamyl-meso-2-6-diaminopimelate => ADP + Phosphate + H+ + UDP-N-acetylmuramoyl-L-alanyl-D-glutamyl-6-carboxy-L-lysyl-D-alanyl- D-alanine | cytosol | 6.3.2.10, 6.3.2.15 | - | -
rxn03012_c: rxn03012 | L-2-Amino-6-oxopimelate => H2O + H+ + tetrahydrodipicolinate | cytosol | 3.5.99.- | - | -
rxn03030_c: Acetyl-CoA:L-2,3,4,5-tetrahydrodipicolinate N2-acetyltransferase | H2O + Acetyl-CoA + tetrahydrodipicolinate <=> CoA + L-2-Acetamido-6-oxopimelate | cytosol | 2.3.1.89 | 1423798_._3_._peg_._630 | -